One subsystem of EMBL GEMs Lactobacillus parabuchneri FAM21731, a genome-scale metabolic model of Lactobacillus parabuchneri FAM21731: 3 reactions.
The model file names no subsystems; reactions are grouped by the subsystem or pathway that their identifiers have in BiGG, VMH, KEGG or MetaCyc, so a group may be only a fragment of its pathway.

- FADH2 + Menaquinone 8 -> FAD + Menaquinol 8 in the cytosol. Menaquinone:FAD oxidoreductase, no gene assigned.
- 2 Fe3+ [extracellular space] + Ubiquinol [cytosol] -> 2 Fe2+ [extracellular space] + 2 H+ [extracellular space] + Ubiquinone [cytosol]. Quinon:iron(III) oxidoreductase, no gene assigned.
- FADH2 + 2 NAD+ + Ferredoxin (reduced form 4:2) <-> FAD + 2 NADH + Ferredoxin (oxidized form 4:2) in the cytosol. NAD:FAD oxidoreductase, no gene assigned.

Subsystem: Energy Metabolism